One subsystem of AGORA2 Lachnospira multipara MC2003, a genome-scale metabolic model of Lachnospira multipara MC2003, version 2.01: 3 reactions and 5 genes.
Reactions are grouped by the subsystem they have in other AGORA2 strains.

1. lacaldehyde reductase (S-propane-1,2-diol forming), EC 1.1.1.77
   H+ + (S)-lactaldehyde + NADH <-> (S)-propane-1,2-diol + NAD+  (cytoplasm)
   Genes: T520_RS0104385

2. Phosphoglycolate Phosphatase, EC 3.1.3.18
   2-phosphonatoglycolate(3-) + H2O -> glycolate + phosphate  (cytoplasm)
   Genes: T520_RS0104380 or T520_RS0102140

3. L(+)-tartrate dehydratase, EC 4.2.1.32
   L-tartrate -> H2O + Oxaloacetate  (cytoplasm)
   Genes: T520_RS0105860 or T520_RS0105865

Subsystem: Glyoxylate and dicarboxylate metabolism